AGORA2 Bifidobacterium longum NCC2705: Purine synthesis
Organism: Bifidobacterium longum NCC2705
12 reactions and 11 genes.

1. adenylsuccinate lyase (ADSL1r), EC 4.3.2.2
   N6-(1,2-Dicarboxyethyl)-AMP <-> AMP + Fumarate  (cytosol)
   Genes: 206672.9.peg.1854

2. adenylosuccinate lyase (ADSL2r), EC 4.3.2.2
   (S)-2-[5-Amino-1-(5-phospho-D-ribosyl)imidazole-4-carboxamido]succinate <-> 5-Amino-1-(5-Phospho-D-ribosyl)imidazole-4-carboxamide + Fumarate  (cytosol)
   Genes: 206672.9.peg.1854

3. Phosphoribosylaminoimidazolecarboxamide Formyltransferase (AICART), EC 2.1.2.3
   10-Formyltetrahydrofolate + 5-Amino-1-(5-Phospho-D-ribosyl)imidazole-4-carboxamide <-> 5-Formamido-1-(5-phospho-D-ribosyl)imidazole-4-carboxamide + 5,6,7,8-Tetrahydrofolate  (cytosol)
   Genes: 206672.9.432_12.peg

4. IMP Cyclohydrolase (IMPC), EC 2.1.2.3, 3.5.4.10
   H2O + IMP <-> 5-Formamido-1-(5-phospho-D-ribosyl)imidazole-4-carboxamide  (cytosol)
   Genes: 206672.9.432_12.peg

5. Glutamine Phosphoribosyldiphosphate Amidotransferase (GLUPRT), EC 2.4.2.14
   L-glutamine + H2O + 5-Phospho-alpha-D-ribose 1-diphosphate -> L-glutamate + Diphosphate + 5-Phospho-beta-D-ribosylamine  (cytosol)
   Genes: 206672.9.831.peg

6. phosphoribosylglycinamide synthetase (PRAGS), EC 6.3.4.13
   ATP + Glycine + 5-Phospho-beta-D-ribosylamine -> ADP + N1-(5-Phospho-D-ribosyl)glycinamide + H+ + phosphate  (cytosol)
   Genes: 206672.9.833.peg

7. phosphoribosylglycinamide formyltransferase, irreversible (GARFTi), EC 2.1.2.2
   10-Formyltetrahydrofolate + N1-(5-Phospho-D-ribosyl)glycinamide -> N2-Formyl-N1-(5-phospho-D-ribosyl)glycinamide + H+ + 5,6,7,8-Tetrahydrofolate  (cytosol)
   Genes: 206672.9.813_4.peg

8. Phosphoribosylformylglycinamidine Synthase (PRFGS), EC 6.3.5.3
   ATP + N2-Formyl-N1-(5-phospho-D-ribosyl)glycinamide + L-glutamine + H2O -> ADP + 2-(Formamido)-N1-(5-phospho-D-ribosyl)acetamidine + L-glutamate + H+ + phosphate  (cytosol)
   Genes: 206672.9.816_5_6.peg or 206672.9.816_5_6.peg

9. phosphoribosylaminoimidazole synthase (PRAIS), EC 6.3.3.1
   ATP + 2-(Formamido)-N1-(5-phospho-D-ribosyl)acetamidine -> ADP + 5-amino-1-(5-phospho-D-ribosyl)imidazole + 2 H+ + phosphate  (cytosol)
   Genes: 206672.9.832_8.peg

10. Phosphoribosylaminoimidazole carboxylase (AIRC4), EC 4.1.1.21
   5-amino-1-(5-phospho-D-ribosyl)imidazole + ATP + Bicarbonate -> 5-amino-1-(5-phospho-D-ribosyl)imidazole-4-carboxylate + ADP + H+ + phosphate  (cytosol)
   Genes: 206672.9.839_9.peg or 206672.9.840_22.peg

11. phosphoribosylaminoimidazolesuccinocarboxamide synthase (PRASCSi), EC 6.3.2.6
   5-amino-1-(5-phospho-D-ribosyl)imidazole-4-carboxylate + L-aspartate + ATP -> (S)-2-[5-Amino-1-(5-phospho-D-ribosyl)imidazole-4-carboxamido]succinate + ADP + H+ + phosphate  (cytosol)
   Genes: 206672.9.815_10.peg

12. GAR transformylase-T (GART), EC 2.1.2.-
   ATP + Formate + N1-(5-Phospho-D-ribosyl)glycinamide -> ADP + N2-Formyl-N1-(5-phospho-D-ribosyl)glycinamide + H+ + phosphate  (cytosol)
   Genes: 206672.9.peg.813